Organism: Bos taurus
Category: Metabolic

Summary:
A triglyceride (TG, triacylglycerol, TAG, or triacylglyceride) is an ester derived from glycerol and three fatty acids. Triglycerides are the main constituents of body fat in humans and other animals, as well as vegetable fat. They are also present in the blood to enable the bidirectional transference of adipose fat and blood glucose from the liver, and are a major component of human skin oils (Wikipedia). De novo biosynthesis of triglycerides is also known as the phosphatidic acid pathway, and it is mainly associated with the liver and adipose tissue. All membrane-localized enzymes are coloured dark green in the image. First, dihydroxyacetone phosphate (or glycerone phosphate) from glycolysis is used by the cytosolic enzyme glycerol-3-phosphate dehydrogenase [NAD(+)] to synthesize sn-glycerol 3-phosphate. Second, the mitochondrial outer membrane enzyme glycerol-3-phosphate acyltransferase esterifies an acyl-group to the sn-1 position of sn-glycerol 3-phosphate to form 1-acyl-sn-glycerol 3-phosphate (lysophosphatidic acid or LPA). The next three steps are localized to the endoplasmic reticulum membrane. The enzyme 1-acyl-sn-glycerol-3-phosphate acyltransferase converts LPA into phosphatidic acid (1,2-diacyl-sn-glycerol 3-phosphate) by esterifying an acyl-group to the sn-2 position of the glycerol backbone. Next, magnesium-dependent phosphatidate phosphatase catalyzes the conversion of phosphatidic acid into diacylglycerol. Last, the enzyme diacylglycerol O-acyltransferase synthesizes triacylglycerol from diacylglycerol and a fatty acyl-CoA.

Steps:
1. NADH + Dihydroxyacetone phosphate + Hydrogen Ion => NAD + Glycerol 3-phosphate; catalyst: Glycerol-3-phosphate dehydrogenase [NAD(+)], cytoplasmic (GPD1)
2. Decanoyl-CoA + Glycerol 3-phosphate => Coenzyme A + LPA(10:0/0:0); catalyst: Dihydroxyacetone phosphate acyltransferase (GNPAT)
3. Transport: LPA(10:0/0:0) [Mitochondrial Outer Membrane] => LPA(10:0/0:0) [Endoplasmic Reticulum Membrane]
4. Palmityl-CoA + LPA(10:0/0:0) => Coenzyme A + PA(10:0/16:0); catalyst: 1-acyl-sn-glycerol-3-phosphate acyltransferase alpha (AGPAT1)
5. Water + PA(10:0/16:0) => DG(10:0/16:0/0:0) + Phosphate; catalyst: Lipin 1 (LPIN1)
6. DG(10:0/16:0/0:0) + Pentadecanoyl-CoA => Coenzyme A + TG(10:0/16:0/15:0); catalyst: Diacylglycerol O-acyltransferase 1 (DGAT1)

Linked pathways:
Glycolysis via Dihydroxyacetone phosphate

Proteins:
Glycerol-3-phosphate dehydrogenase [NAD(+)], cytoplasmic (GPD1, Q5EA88); Dihydroxyacetone phosphate acyltransferase (GNPAT, A4IF87); Lipin 1 (LPIN1, E1BPE8); Diacylglycerol O-acyltransferase 1 (DGAT1, Q8MK44); 1-acyl-sn-glycerol-3-phosphate acyltransferase alpha (AGPAT1, Q95JH2)

Metabolites:
Coenzyme A; DG(10:0/16:0/0:0); Decanoyl-CoA; Dihydroxyacetone phosphate; Glycerol 3-phosphate; Hydrogen Ion; LPA(10:0/0:0); NAD; NADH; PA(10:0/16:0); Palmityl-CoA; Pentadecanoyl-CoA; Phosphate; TG(10:0/16:0/15:0); Water

Pathway: De Novo Triacylglycerol Biosynthesis TG(10:0/16:0/15:0) (SMP0108507, PW109549)